# Nitrogen metabolism - Xanthomonas sp. SI
KEGG pathway xai00910
Organism: Xanthomonas sp. SI (Prokaryotes > Bacteria > other Gammaproteobacteria > Xanthomonas)
Derived from the reference map by orthology, which does not show that the pathway is active here.
Only part of this genome's gene assignments is listed here.
Class: Metabolism > Energy metabolism

Assimilatory nitrate reduction, nitrate => ammonia (module M00531, complete in this genome)
1) Nitrate => Nitrite. Reaction R00791 or R00794 or R00796 or R00798.
2) Nitrite => Ammonia. Ammonia + 3 NAD+ + 2 H2O <=> Nitrite + 3 NADH + 3 H+ (R00787, EC 1.7.1.4). Catalysed by nitrite reductase [NAD(P)H] small subunit: HEP75_00697; nitrite reductase [NAD(P)H] large subunit: HEP75_00696. Alternatively: Ammonia + 3 NADP+ + 2 H2O <=> Nitrite + 3 NADPH + 3 H+ (R00789, EC 1.7.1.4). Catalysed by nitrite reductase [NAD(P)H] small subunit: HEP75_00697; nitrite reductase [NAD(P)H] large subunit: HEP75_00696.

Further reactions
* Ammonia => L-Glutamine. ATP + L-Glutamate + Ammonia <=> ADP + Orthophosphate + L-Glutamine (R00253, EC 6.3.1.2). Catalysed by glutamine synthetase: HEP75_00243, HEP75_01642, HEP75_01644.
* L-Glutamate <=> Ammonia. L-Glutamate + NAD+ + H2O <=> 2-Oxoglutarate + Ammonia + NADH + H+ (R00243, EC 1.4.1.2). Catalysed by glutamate dehydrogenase: HEP75_02613.
* L-Glutamate <=> Ammonia. L-Glutamate + NADP+ + H2O <=> 2-Oxoglutarate + Ammonia + NADPH + H+ (R00248, EC 1.4.1.13). Catalysed by glutamate synthase (NADPH) large chain: gltB (HEP75_00194); glutamate synthase (NADPH) small chain: HEP75_00193.
* L-Glutamine => L-Glutamate. 2 L-Glutamate + NADP+ <=> L-Glutamine + 2-Oxoglutarate + NADPH + H+ (R00114, EC 1.4.1.13). Catalysed by glutamate synthase (NADPH) large chain: gltB; glutamate synthase (NADPH) small chain: HEP75_00193.
* CO2 => HCO3-. HCO3- + H+ <=> CO2 + H2O (R10092, EC 4.2.1.1). Catalysed by carbonic anhydrase: HEP75_01606, HEP75_02601.
* 2-Nitropropane => Nitrite. Ethylnitronate + Oxygen + Reduced FMN <=> Acetaldehyde + Nitrite + FMN + H2O (R00025, EC 1.13.12.16). Catalysed by nitronate monooxygenase: HEP75_02917.

Other genes on the map
* HEP75_00695: NarK/NasA family nitrate transporter [K02575]

Modules complete in this genome
* Assimilatory nitrate reduction, nitrate => ammonia (M00531)
